De Novo Triacylglycerol Biosynthesis TG(a-25:0/i-21:0/i-19:0) (PW148929)

Organism: Mus musculus
Category: Metabolic
Propagated by homology from PW040447

Reactions among these elements:
1. Dihydroxyacetone phosphate + NADH => Glycerol 3-phosphate + NAD; catalyst: Glycerol-3-phosphate dehydrogenase [NAD(+)], cytoplasmic (Gpd1)
2. Anteisopentacosanoyl-CoA + Glycerol 3-phosphate => Coenzyme A + LysoPA(a-25:0/0:0); catalyst: Glycerol-3-phosphate acyltransferase (Gpam)
3. LysoPA(a-25:0/0:0) + Isoheneicosanoyl-CoA => Coenzyme A + PA(a-25:0/i-21:0); catalyst: 1-Acyl-sn-glycerol-3-phosphate acyltransferase (Agpat2)
4. PA(a-25:0/i-21:0) + Water => DG(a-25:0/i-21:0/0:0) + Phosphate; catalyst: Phosphatidate phosphatase (Lpin1)
5. DG(a-25:0/i-21:0/0:0) + Isononadecanoyl-CoA => TG(a-25:0/i-21:0/i-19:0) + Coenzyme A; catalyst: Diacylglycerol O-acyltransferase

Proteins:
Glycerol-3-phosphate dehydrogenase [NAD(+)], cytoplasmic (Gpd1, P13707)

Metabolites:
Anteisopentacosanoyl-CoA; Coenzyme A; DG(a-25:0/i-21:0/0:0); Dihydroxyacetone phosphate; Glycerol 3-phosphate; Hydrogen Ion; Isoheneicosanoyl-CoA; Isononadecanoyl-CoA; LysoPA(a-25:0/0:0); NAD; NADH; PA(a-25:0/i-21:0); Phosphate; TG(a-25:0/i-21:0/i-19:0); Water

Description:
A triglyceride (TG, triacylglycerol, TAG, or triacylglyceride) is an ester derived from glycerol and three fatty acids. Triglycerides are the main constituents of body fat in humans and other animals, as well as vegetable fat. They are also present in the blood to enable the bidirectional transference of adipose fat and blood glucose from the liver, and are a major component of human skin oils. (Wikipedia) De novo biosynthesis of triglycerides is also known as the phosphatidic acid pathway, and it is mainly associated with the liver and adipose tissue. All membrane-localized enzymes are coloured dark green in the image. First, dihydroxyacetone phosphate (or glycerone phosphate) from glycolysis is used by the cytosolic enzyme glycerol-3-phosphate dehydrogenase [NAD(+)] to synthesize sn-glycerol 3-phosphate. Second, the mitochondrial outer membrane enzyme glycerol-3-phosphate acyltransferase esterifies an acyl-group to the sn-1 position of sn-glycerol 3-phosphate to form 1-acyl-sn-glycerol 3-phosphate (lysophosphatidic acid or LPA). The next three steps are localized to the endoplasmic reticulum membrane. The enzyme 1-acyl-sn-glycerol-3-phosphate acyltransferase converts LPA into phosphatidic acid (1,2-diacyl-sn-glycerol 3-phosphate) by esterifying an acyl-group to the sn-2 position of the glycerol backbone. Next, magnesium-dependent phosphatidate phosphatase catalyzes the conversion of phosphatidic acid into diacylglycerol. Last, the enzyme diacylglycerol O-acyltransferase synthesizes triacylglycerol from diacylglycerol and a fatty acyl-CoA.